One subsystem of AGORA2 Streptococcus agalactiae GB00933, a genome-scale metabolic model of Streptococcus agalactiae GB00933, version 2.01: 18 reactions and 3 genes.

reaction | equation | compartment | EC | gene rule | PMID
Chorismate pyruvate lyase | chorismate -> 4-hydroxybenzoate + Pyruvate | cytosol | 4.1.3.40 | - | -
Hydroxybenzoate octaprenyltransferase | 4-hydroxybenzoate + all-trans-Octaprenyl diphosphate -> 3-Octaprenyl-4-hydroxybenzoate + Diphosphate | cytosol | 2.5.1.39 | - | -
Octaprenyl-hydroxybenzoate decarboxylase | 3-Octaprenyl-4-hydroxybenzoate + H+ -> 2-Octaprenylphenol + CO2 | cytosol | 4.1.1.- | - | -
2-Octaprenylphenol hydroxylase (anaerobic) | 2-Octaprenylphenol + 2 ATP + 3 H2O + NAD+ -> 2-Octaprenyl-6-hydroxyphenol + 2 ADP + 3 H+ + NADH + 2 phosphate | cytosol | - | - | -
2-octaprenyl-6-hydroxyphenol methylase | 2-Octaprenyl-6-hydroxyphenol + S-Adenosyl-L-methionine -> 2-Octaprenyl-6-methoxyphenol + S-Adenosyl-L-homocysteine + H+ | cytosol | 2.1.1.222, 2.1.1.64 | - | -
2-octaprenyl-6-methoxyphenol hydroxylase (anaerobic) | 2-Octaprenyl-6-methoxyphenol + 2 ATP + 3 H2O + NAD+ -> 2-Octaprenyl-6-methoxy-1,4-benzoquinol + 2 ADP + 3 H+ + NADH + 2 phosphate | cytosol | 1.14.13.- | - | -
2-Octaprenyl-6-methoxy-benzoquinol methylase | 2-Octaprenyl-6-methoxy-1,4-benzoquinol + S-Adenosyl-L-methionine -> 2-Octaprenyl-3-methyl-6-methoxy- 1,4-benzoquinol + S-Adenosyl-L-homocysteine + H+ | cytosol | 2.1.1.201 | - | -
2-Octaprenyl-3-methyl-6-methoxy-1,4-benzoquinol hydroxylase (anaerobic) | 2-Octaprenyl-3-methyl-6-methoxy- 1,4-benzoquinol + 2 ATP + 3 H2O + NAD+ -> 2-Octaprenyl-3-methyl-5-hydroxy-6-methoxy-1,4-benzoquinol + 2 ADP + 3 H+ + NADH + 2 phosphate | cytosol | 1.14.13.- | - | -
3-Dimethylubiquinonol 3-methyltransferase | 2-Octaprenyl-3-methyl-5-hydroxy-6-methoxy-1,4-benzoquinol + S-Adenosyl-L-methionine -> S-Adenosyl-L-homocysteine + H+ + Ubiquinol-8 | cytosol | 2.1.1.64 | - | -
S-adenosylmethione:2-demthylmenaquinone methyltransferase (menaquinone 7), reversed | S-Adenosyl-L-homocysteine + H+ + Menaquinone 7 -> 2-Demethylmenaquinone 7 + S-Adenosyl-L-methionine | cytosol | 2.1.1.163 | - | -
1,4-dihydroxy-2-naphthoate polyprenyltransferase | 2-Demethylmenaquinone 7 + CO2 + NADH + Diphosphate -> 1,4-Dihydroxy-2-naphthoate + all-trans-Heptaprenyl diphosphate + NAD+ | cytosol | 2.5.1.74 | - | -
1,4-dihydroxy-2-naphthoate octaprenyltransferase | 1,4-Dihydroxy-2-naphthoate + all-trans-Octaprenyl diphosphate -> 2-Demethylmenaquinone 8 + CO2 + H+ + Diphosphate | cytosol | - | 1154955.3.573.peg | -
S-adenosylmethione:2-demthylmenaquinone methyltransferase (menaquinone 8) | 2-Demethylmenaquinone 8 + S-Adenosyl-L-methionine <-> S-Adenosyl-L-homocysteine + H+ + Menaquinone 8 | cytosol | - | 1154955.3.1717.peg or 1154955.3.1719.peg | -
2 succinyl 6 hydroxy 2 4 cyclohexadiene 1 carboxylate synthase | 2-Oxoglutarate + H+ + Isochorismate <-> 2-Succinyl-6-hydroxy-2,4-cyclohexadiene-1-carboxylate + CO2 + Pyruvate | cytosol | 4.2.99.20, 2.2.1.9 | - | -
O-succinylbenzoate-CoA synthase | 2-Succinyl-6-hydroxy-2,4-cyclohexadiene-1-carboxylate -> H2O + o-Succinylbenzoate | cytosol | 4.2.1.- | - | -
o-succinylbenzoate-CoA ligase | ATP + CoA + o-Succinylbenzoate -> AMP + Diphosphate + O-Succinylbenzoyl-CoA | cytosol | 6.2.1.26 | - | -
naphthoate synthase | O-Succinylbenzoyl-CoA -> CoA + 1,4-Dihydroxy-2-naphthoate | cytosol | 4.1.3.36 | - | -
isochorismate synthase | chorismate <-> Isochorismate | cytosol | 5.4.99.6 | - | -

Subsystem: Ubiquinone and other terpenoid-quinone biosynthesis